1316410.3 (emmamglass/Bacterial_Pathogens_GENRE_Database): Glutathione metabolism
Organism: Streptococcus sp. HSISS1
6 reactions and 9 genes.
The model file names no subsystems; reactions are grouped by the subsystem or pathway that their identifiers have in BiGG, VMH, KEGG or MetaCyc, so a group may be only a fragment of its pathway.
The model names genes by KEGG entries, such as ssr:SALIVB_1286. These are probably homologs, not this organism's own genes.

1. Isocitrate Dehydrogenase (Nadp+) (rxn33806_c), EC 1.1.1.42
   NADP + Isocitrate => NADPH + CO2 + 2-Oxoglutarate  (cytosol)
   Genes: ssr:SALIVB_1286 or stj:SALIVA_0802

2. Cytosol Aminopeptidase (rxn31689_c), EC 3.4.11.1, 3.4.11.2, 3.4.11.23
   R-S-Cysteinylglycine + H2O <=> R-S-Alanine + Glycine  (cytosol)
   Genes: strs:SSAL8618_05425 or stc:str1007

3. L-cysteinylglycine dipeptidase (rxn32991_c), EC 3.4.11.1, 3.4.11.2, 3.4.11.23
   Cys-Gly + H2O <=> Glycine + L-Cysteine  (cytosol)
   Genes: strs:SSAL8618_05425 or stc:str1007

4. Gamma-Glutamylcysteine Synthetase (rxn27893_c), EC 6.3.2.2
   ATP + L-Glutamate + L-Cysteine => gamma-Glutamylcysteine + ADP + Phosphate + H+  (cytosol)
   Genes: ssah:HSISS4_01330 or sgy:Sgly_0924

5. Glutathione Reductase (Nadph) (rxn32133_c), EC 1.6.4.2, 1.8.1.7
   NADPH + Oxidized glutathione + H+ <=> NADP + 2 GSH  (cytosol)
   Genes: ssah:HSISS4_00325 or llm:llmg_2331

6. GLUTATHIONE PEROXIDASE 6 (rxn33349_c), EC 1.11.1.9
   H2O2 + 2 GSH => 2 H2O + Oxidized glutathione  (cytosol)
   Genes: ssr:SALIVB_0742

Genes: ssah:HSISS4_00325, llm:llmg_2331, ssr:SALIVB_1286, stj:SALIVA_0802, ssr:SALIVB_0742, ssah:HSISS4_01330, sgy:Sgly_0924, strs:SSAL8618_05425, stc:str1007